# Cardiolipin Biosynthesis CL(16:0/18:1(11Z)/18:1(11Z)/18:1(9Z)) (SMP0068616, PW069629)

Organism: Mus musculus
Category: Metabolite Pathway / Metabolic
Propagated by homology from SMP0027167

## Summary
Cardiolipin (CL) is an important component of the inner mitochondrial membrane where it constitutes about 20% of the total lipid composition. It is essential for the optimal function of numerous enzymes that are involved in mitochondrial energy metabolism (Wikipedia). Cardiolipin biosynthesis occurs mainly in the mitochondria, but there also exists an alternative synthesis route for CDP-diacylglycerol that takes place in the endoplasmic reticulum. This second route may supplement this pathway. All membrane-localized enzymes are coloured dark green in the image. First, dihydroxyacetone phosphate (or glycerone phosphate) from glycolysis is used by the cytosolic enzyme glycerol-3-phosphate dehydrogenase [NAD(+)] to synthesize sn-glycerol 3-phosphate. Second, the mitochondrial outer membrane enzyme glycerol-3-phosphate acyltransferase esterifies an acyl-group to the sn-1 position of sn-glycerol 3-phosphate to form 1-acyl-sn-glycerol 3-phosphate (lysophosphatidic acid or LPA). Third, the enzyme 1-acyl-sn-glycerol-3-phosphate acyltransferase converts LPA into phosphatidic acid (PA or 1,2-diacyl-sn-glycerol 3-phosphate) by esterifying an acyl-group to the sn-2 position of the glycerol backbone. PA is then transferred to the inner mitochondrial membrane to continue cardiolipin synthesis. Fourth, magnesium-dependent phosphatidate cytidylyltransferase catalyzes the conversion of PA into CDP-diacylglycerol. Fifth, CDP-diacylglycerol--glycerol-3-phosphate 3-phosphatidyltransferase synthesizes phosphatidylglycerophosphate (PGP). Sixth, phosphatidylglycerophosphatase and protein-tyrosine phosphatase dephosphorylates PGP to form phosphatidylglycerol (PG). Last, cardiolipin synthase catalyzes the synthesis of cardiolipin by transferring a phosphatidyl group from a second CDP-diacylglycerol to PG. It requires a divalent metal cation cofactor.

## Reactions
1. NADH + Dihydroxyacetone phosphate + Hydrogen Ion => NAD + Glycerol 3-phosphate; enzyme: Glycerol-3-phosphate dehydrogenase [NAD(+)], cytoplasmic (Gpd1)
2. Palmityl-CoA + Glycerol 3-phosphate => Coenzyme A + LPA(16:0/0:0); enzyme: Glycerol-3-phosphate acyltransferase 1, mitochondrial (Gpam)
3. LPA(16:0/0:0) + cis-Vaccenoyl-CoA => Coenzyme A + PA(16:0/18:1(11Z)); enzyme: 1-acyl-sn-glycerol-3-phosphate acyltransferase epsilon (Agpat5)
4. Transport: PA(16:0/18:1(11Z)) [Mitochondrial Outer Membrane] => PA(16:0/18:1(11Z)) [Mitochondrial Inner Membrane]
5. Cytidine triphosphate + PA(16:0/18:1(11Z)) => CDP-DG(16:0/18:1(11Z)) + Pyrophosphate; enzyme: Phosphatidate cytidylyltransferase 2 (Cds2); EC 2.7.7.41
6. CDP-DG(16:0/18:1(11Z)) + Glycerol 3-phosphate => Cytidine monophosphate + PGP(16:0/18:1(11Z)); enzyme: CDP-diacylglycerol--glycerol-3-phosphate 3-phosphatidyltransferase, mitochondrial (Pgs1); EC 2.7.8.5
7. Water + PGP(16:0/18:1(11Z)) => PG(16:0/18:1(11Z)) + Phosphate; enzyme: Phosphatidylglycerophosphatase and protein-tyrosine phosphatase 1 (Ptpmt1)
8. CDP-DG(18:1(11Z)/18:1(9Z)) + PG(16:0/18:1(11Z)) => Cytidine monophosphate + CL(16:0/18:1(11Z)/18:1(11Z)/18:1(9Z)); enzyme: Cardiolipin synthase (CMP-forming) (Crls1)

## Linked pathways
Glycolysis via Dihydroxyacetone phosphate

## Proteins
Glycerol-3-phosphate acyltransferase 1, mitochondrial (Gpam, Q61586); Phosphatidylglycerophosphatase and protein-tyrosine phosphatase 1 (Ptpmt1, Q66GT5); CDP-diacylglycerol--glycerol-3-phosphate 3-phosphatidyltransferase, mitochondrial (Pgs1, Q8BHF7); Phosphatidate cytidylyltransferase 2 (Cds2, Q99L43); 1-acyl-sn-glycerol-3-phosphate acyltransferase epsilon (Agpat5, Q9D1E8); Cardiolipin synthase (CMP-forming) (Crls1, Q80ZM8); Glycerol-3-phosphate dehydrogenase [NAD(+)], cytoplasmic (Gpd1, P13707)

## Metabolites
CDP-DG(16:0/18:1(11Z)); CDP-DG(18:1(11Z)/18:1(9Z)); CL(16:0/18:1(11Z)/18:1(11Z)/18:1(9Z)); Coenzyme A; Cytidine monophosphate; Cytidine triphosphate; Dihydroxyacetone phosphate; Glycerol 3-phosphate; Hydrogen Ion; LPA(16:0/0:0); NAD; NADH; PA(16:0/18:1(11Z)); PG(16:0/18:1(11Z)); PGP(16:0/18:1(11Z)); Palmityl-CoA; Phosphate; Pyrophosphate; Water; cis-Vaccenoyl-CoA

## References
PMID 22409430